Pathway: Biosynthesis of secondary metabolites - Mammaliicoccus fleurettii (part 2 of 2)
KEGG pathway sff01110
Organism: Mammaliicoccus fleurettii (Prokaryotes > Bacteria > Bacilli > Mammaliicoccus)
Projected from a reference pathway through KEGG orthologs, so not all of it need apply to this organism.

[Further reactions]
L-Methionine <=> S-Adenosyl-L-methionine. Orthophosphate + Diphosphate + S-Adenosyl-L-methionine <=> ATP + L-Methionine + H2O (R00177, EC 2.5.1.6). Catalysed by S-adenosylmethionine synthetase: FOB90_02850.
Fe-coproporphyrin III <=> Heme. Fe-coproporphyrin III + 2 Hydrogen peroxide <=> Heme + 2 CO2 + 4 H2O (R11522, EC 1.3.98.5). Catalysed by hydrogen peroxide-dependent heme synthase: FOB90_09175.
L-Arogenate <=> L-Phenylalanine. L-Arogenate <=> L-Phenylalanine + H2O + CO2 (R00691, EC 4.2.1.51). Catalysed by prephenate dehydratase: FOB90_03680.
trans,trans-Farnesyl diphosphate <=> di-trans,poly-cis-Undecaprenyl diphosphate. trans,trans-Farnesyl diphosphate + 8 Isopentenyl diphosphate <=> di-trans,poly-cis-Undecaprenyl diphosphate + 8 Diphosphate (R06447, EC 2.5.1.31). Catalysed by undecaprenyl diphosphate synthase: FOB90_00055.
trans,trans-Farnesyl diphosphate <=> all-trans-Heptaprenyl diphosphate. trans,trans-Farnesyl diphosphate + 4 Isopentenyl diphosphate <=> all-trans-Heptaprenyl diphosphate + 4 Diphosphate (R09247, EC 2.5.1.30). Catalysed by heptaprenyl diphosphate synthase component 1: FOB90_01350; heptaprenyl diphosphate synthase component 2: FOB90_01340.
Acyl-carrier protein + Malonyl-CoA <=> Malonyl-[acyl-carrier protein]. Malonyl-CoA + Acyl-carrier protein <=> CoA + Malonyl-[acyl-carrier protein] (R01626, EC 2.3.1.39). Catalysed by [acyl-carrier-protein] S-malonyltransferase: fabD (FOB90_11850).
Acetyl-CoA <=> Malonyl-CoA. ATP + Acetyl-CoA + HCO3- <=> ADP + Orthophosphate + Malonyl-CoA (R00742, EC 6.4.1.2). Catalysed by acetyl-CoA carboxylase, biotin carboxylase subunit: accC (FOB90_01585), FOB90_01990; acetyl-CoA carboxylase carboxyl transferase subunit alpha: FOB90_02410; acetyl-CoA carboxylase carboxyl transferase subunit beta: FOB90_02415; acetyl-CoA carboxylase biotin carboxyl carrier protein: accB (FOB90_01590), FOB90_01995.
Acetaldehyde <=> Acetate. Acetaldehyde + NAD+ + H2O <=> Acetate + NADH + H+ (R00710, EC 1.2.1.3). Catalysed by aldehyde dehydrogenase (NAD+): FOB90_04265, FOB90_05595.
Acetate <=> Acetyl-CoA. ATP + Acetate + CoA <=> AMP + Diphosphate + Acetyl-CoA (R00235, EC 6.2.1.1). Catalysed by acetyl-CoA synthetase: acsA (FOB90_02585).
Propanoyl-CoA + Acetyl-CoA <=> 2-Methylacetoacetyl-CoA. Propanoyl-CoA + Acetyl-CoA <=> CoA + 2-Methylacetoacetyl-CoA (R00927, EC 2.3.1.16). Catalysed by acetyl-CoA acyltransferase: FOB90_06540.
Malonyl-CoA <=> Dodecanoyl-[acyl-carrier protein]. Malonyl-CoA + Acetyl-CoA <=> Dodecanoyl-[acyl-carrier protein] (R11671). Catalysed by 3-oxoacyl-[acyl-carrier protein] reductase: FOB90_00160, fabG (FOB90_11855); enoyl-[acyl-carrier protein] reductase I: fabI (FOB90_10735); [acyl-carrier-protein] S-malonyltransferase: fabD.
Oxaloacetate <=> Phosphoenolpyruvate. ATP + Oxaloacetate <=> ADP + Phosphoenolpyruvate + CO2 (R00341, EC 4.1.1.49). Catalysed by phosphoenolpyruvate carboxykinase (ATP): pckA (FOB90_02855).
Phosphoenolpyruvate + Glycerone <=> Pyruvate + Glycerone phosphate (R01012, EC 2.7.1.121). Catalysed by phosphoenolpyruvate---glycerone phosphotransferase subunit DhaK: dhaK (FOB90_06205), dhaK (FOB90_07510).
sn-Glycerol 1-phosphate <=> Heptaprenylglyceryl phosphate. sn-Glycerol 1-phosphate + all-trans-Heptaprenyl diphosphate <=> Heptaprenylglyceryl phosphate + Diphosphate (R12699, EC 2.5.1.-). Catalysed by heptaprenylglyceryl phosphate synthase: FOB90_03640.
Heptaprenylglycerol <=> Diacetylheptaprenylglycerol. Heptaprenylglycerol + 2 Acetyl-CoA <=> Diacetylheptaprenylglycerol + 2 CoA (R12701, EC 2.3.1.-). Catalysed by heptaprenylglycerol acetyltransferase: FOB90_10075.
Pyruvate <=> Phosphoenolpyruvate. ATP + Pyruvate <=> ADP + Phosphoenolpyruvate (R00200, EC 2.7.1.40). Catalysed by pyruvate kinase: pyk (FOB90_02400).
Pyruvate <=> Acetyl-CoA. Pyruvate + CoA + NAD+ <=> Acetyl-CoA + CO2 + NADH + H+ (R00209, EC 1.2.1.104). Catalysed by pyruvate dehydrogenase E1 component subunit alpha: pdhA (FOB90_11235); pyruvate dehydrogenase E1 component subunit beta: FOB90_11240; dihydrolipoyl dehydrogenase: lpdA; pyruvate dehydrogenase E2 component (dihydrolipoyllysine-residue acetyltransferase): FOB90_11245.
Pyruvate <=> Acetyl-CoA. 2 Reduced ferredoxin + Acetyl-CoA + CO2 + 2 H+ <=> 2 Oxidized ferredoxin + Pyruvate + CoA (R01196, EC 1.2.7.11). Catalysed by 2-oxoglutarate/2-oxoacid ferredoxin oxidoreductase subunit alpha: FOB90_00215; 2-oxoglutarate/2-oxoacid ferredoxin oxidoreductase subunit beta: FOB90_00220.
L-Tyrosine <=> 3-(4-Hydroxyphenyl)pyruvate. L-Tyrosine + 2-Oxoglutarate <=> 3-(4-Hydroxyphenyl)pyruvate + L-Glutamate (R00734, EC 2.6.1.9). Catalysed by histidinol-phosphate aminotransferase: FOB90_06255, hisC.
Dimethylallyl diphosphate <=> tRNA containing 6-isopentenyladenosine. Dimethylallyl diphosphate + tRNA adenine <=> Diphosphate + tRNA containing 6-isopentenyladenosine (R01122, EC 2.5.1.75). Catalysed by tRNA dimethylallyltransferase: miaA (FOB90_00285).
Dimethylallyl diphosphate <=> 1-Hydroxy-2-methyl-2-butenyl 4-diphosphate. Dimethylallyl diphosphate + 2 Oxidized ferredoxin + H2O <=> 1-Hydroxy-2-methyl-2-butenyl 4-diphosphate + 2 Reduced ferredoxin + 2 H+ (R08210, EC 1.17.7.4). Catalysed by 4-hydroxy-3-methylbut-2-en-1-yl diphosphate reductase: FOB90_01770.
(S)-2-Acetolactate <=> (R)-Acetoin. (S)-2-Acetolactate <=> (R)-Acetoin + CO2 (R02948, EC 4.1.1.5). Catalysed by acetolactate decarboxylase: FOB90_06395, budA (FOB90_08965).
L-Valine <=> 3-Methyl-2-oxobutanoic acid. L-Valine + H2O + NAD+ <=> 3-Methyl-2-oxobutanoic acid + Ammonia + NADH + H+ (R01434, EC 1.4.1.9). Catalysed by leucine dehydrogenase: FOB90_05690.
L-Isoleucine <=> (S)-3-Methyl-2-oxopentanoic acid. L-Isoleucine + NAD+ + H2O <=> (S)-3-Methyl-2-oxopentanoic acid + Ammonia + NADH + H+ (R02196, EC 1.4.1.9). Catalysed by leucine dehydrogenase: FOB90_05690.
2-Oxoglutarate <=> Succinyl-CoA. 2 Reduced ferredoxin + Succinyl-CoA + CO2 + 2 H+ <=> 2 Oxidized ferredoxin + 2-Oxoglutarate + CoA (R01197, EC 1.2.7.11, 1.2.7.3). Catalysed by 2-oxoglutarate/2-oxoacid ferredoxin oxidoreductase subunit alpha: FOB90_00215; 2-oxoglutarate/2-oxoacid ferredoxin oxidoreductase subunit beta: FOB90_00220.
2-Oxoglutarate <=> Succinyl-CoA. 2-Oxoglutarate + CoA + NAD+ <=> Succinyl-CoA + CO2 + NADH + H+ (R08549, EC 1.2.1.105). Catalysed by 2-oxoglutarate dehydrogenase E1 component: FOB90_01110; dihydrolipoyl dehydrogenase: lpdA; 2-oxoglutarate dehydrogenase E2 component (dihydrolipoamide succinyltransferase): sucB (FOB90_01105).
L-Glutamate <=> 2-Oxoglutarate. 2 L-Glutamate + NADP+ <=> L-Glutamine + 2-Oxoglutarate + NADPH + H+ (R00114, EC 1.4.1.13). Catalysed by glutamate synthase (NADPH) large chain: gltB (FOB90_08415); glutamate synthase (NADPH) small chain: gltD (FOB90_08420).
Uroporphyrinogen I <=> Coproporphyrinogen I. Uroporphyrinogen I <=> Coproporphyrinogen I + 4 CO2 (R04972, EC 4.1.1.37). Catalysed by uroporphyrinogen decarboxylase: hemE.
Coproporphyrinogen III <=> Coproporphyrin III. Coproporphyrinogen III + 3 Oxygen <=> Coproporphyrin III + 3 Hydrogen peroxide (R04178, EC 1.3.3.15). Catalysed by protoporphyrinogen/coproporphyrinogen III oxidase: FOB90_03040.
Heme <=> Heme O. Heme + H2O + trans,trans-Farnesyl diphosphate <=> Heme O + Diphosphate (R07411, EC 2.5.1.141). Catalysed by heme o synthase: FOB90_11355.
Heme O <=> Heme A. Heme O + H2O + 2 Acceptor <=> Heme A + 2 Reduced acceptor (R07412, EC 1.17.99.9). Catalysed by heme a synthase: FOB90_11350.
Heme <=> 5-Oxo-delta-bilirubin. Heme + 5 Reduced acceptor + 4 Oxygen <=> 5-Oxo-delta-bilirubin + Fe2+ + Formaldehyde + 5 Acceptor + 4 H2O (R10468, EC 1.14.99.48). Catalysed by heme oxygenase (staphylobilin-producing): FOB90_06180.
3-Phospho-D-glycerate <=> 3-Phospho-D-glyceroyl phosphate. ATP + 3-Phospho-D-glycerate <=> ADP + 3-Phospho-D-glyceroyl phosphate (R01512, EC 2.7.2.3). Catalysed by phosphoglycerate kinase: pgk (FOB90_10140).
3-Phospho-D-glycerate <=> 3-Phosphonooxypyruvate. 3-Phospho-D-glycerate + NAD+ <=> 3-Phosphonooxypyruvate + NADH + H+ (R01513, EC 1.1.1.95). Catalysed by D-3-phosphoglycerate dehydrogenase / 2-oxoglutarate reductase: FOB90_02550.
L-Serine <=> Pyruvate. L-Serine <=> Pyruvate + Ammonia (R00220, EC 4.3.1.17, 4.3.1.19). Catalysed by L-serine dehydratase: sdaAB (FOB90_05615), sdaAA (FOB90_05620), sdaAB (FOB90_11825), sdaAA (FOB90_11830); threonine dehydratase: ilvA (FOB90_03940), tdcB (FOB90_06810).
L-Cystathionine <=> L-Cysteine. L-Cystathionine + H2O <=> L-Cysteine + Ammonia + 2-Oxobutanoate (R01001, EC 4.4.1.1). Catalysed by cystathionine gamma-lyase / homocysteine desulfhydrase: FOB90_08365.
L-Cystathionine <=> L-Homocysteine. L-Cystathionine + H2O <=> L-Homocysteine + Ammonia + Pyruvate (R01286, EC 4.4.1.13). Catalysed by cysteine-S-conjugate beta-lyase: FOB90_07940.
L-Homocysteine <=> L-Methionine. 5-Methyltetrahydrofolate + L-Homocysteine <=> Tetrahydrofolate + L-Methionine (R00946, EC 2.1.1.13). Catalysed by methionine synthase / methylenetetrahydrofolate reductase (NADH): FOB90_07935.
2-(2'-Methylthio)ethylmalic acid <=> 3-(2'-Methylthio)ethylmalic acid (R08620, EC 4.2.1.170). Catalysed by 3-isopropylmalate/(R)-2-methylmalate dehydratase large subunit: leuC.
2-Oxo-5-methylthiopentanoic acid <=> Homomethionine. 2-Oxo-5-methylthiopentanoic acid + L-Amino acid <=> Homomethionine + 2-Oxo acid (R08622, EC 2.6.1.-). Catalysed by branched-chain amino acid aminotransferase: FOB90_08990.
L-Homocysteine <=> L-Methionine. 5-Methyltetrahydropteroyltri-L-glutamate + L-Homocysteine <=> Tetrahydropteroyltri-L-glutamate + L-Methionine (R04405, EC 2.1.1.14). Catalysed by 5-methyltetrahydropteroyltriglutamate--homocysteine methyltransferase: metE (FOB90_07930).
D-Glycerate <=> 2-Phospho-D-glycerate. D-Glycerate + ATP <=> 2-Phospho-D-glycerate + ADP (R08572, EC 2.7.1.165). Catalysed by glycerate 2-kinase: FOB90_05715, FOB90_09975.
2-Phospho-D-glycerate <=> Phosphoenolpyruvate. 2-Phospho-D-glycerate <=> Phosphoenolpyruvate + H2O (R00658, EC 4.2.1.11). Catalysed by enolase 1/2/3: FOB90_10155.
2-Phospho-D-glycerate <=> 3-Phospho-D-glycerate (R01518, EC 5.4.2.11, 5.4.2.12). Catalysed by 2,3-bisphosphoglycerate-dependent phosphoglycerate mutase: FOB90_09105; 2,3-bisphosphoglycerate-independent phosphoglycerate mutase: FOB90_10150.
Ammonia <=> Carbamoyl phosphate. ATP + Ammonia + HCO3- <=> ADP + Carbamoyl phosphate + H2O (R00150, EC 2.7.2.2). Catalysed by carbamate kinase: arcC (FOB90_07125), arcC (FOB90_07370).
Ammonia <=> L-Glutamine. L-Glutamine + H2O <=> L-Glutamate + Ammonia (R00256, EC 3.5.1.2, 6.3.5.5). Catalysed by carbamoyl-phosphate synthase large subunit: carB; carbamoyl-phosphate synthase small subunit: carA; phosphoribosylformylglycinamidine synthase subunit PurQ / glutaminase: purQ (FOB90_11115).
L-Proline <=> (S)-1-Pyrroline-5-carboxylate. L-Proline + NAD+ <=> (S)-1-Pyrroline-5-carboxylate + NADH + H+ (R01248, EC 1.5.1.2). Catalysed by pyrroline-5-carboxylate reductase: proC (FOB90_01470).
L-Proline <=> (S)-1-Pyrroline-5-carboxylate. L-Proline + NADP+ <=> (S)-1-Pyrroline-5-carboxylate + NADPH + H+ (R01251, EC 1.5.1.2). Catalysed by pyrroline-5-carboxylate reductase: proC.
L-Proline <=> (S)-1-Pyrroline-5-carboxylate. L-Proline + Quinone <=> (S)-1-Pyrroline-5-carboxylate + Hydroquinone (R01253, EC 1.5.5.2). Catalysed by proline dehydrogenase: FOB90_02760.
ATP + Glycerol <=> ADP + sn-Glycerol 3-phosphate (R00847, EC 2.7.1.30). Catalysed by glycerol kinase: glpK (FOB90_00270).
Links Glycerol and Glycerone. Glycerol + NAD+ <=> Glycerone + NADH + H+ (R01034, EC 1.1.1.6). Catalysed by glycerol dehydrogenase: FOB90_07515.
Links D-Glyceraldehyde and D-Glycerate. D-Glyceraldehyde + NAD+ + H2O <=> D-Glycerate + NADH + H+ (R01752, EC 1.2.1.3). Catalysed by aldehyde dehydrogenase (NAD+): FOB90_04265, FOB90_05595.
Links Triacylglycerol and 1,2-Diacyl-sn-glycerol. Triacylglycerol + H2O <=> 1,2-Diacyl-sn-glycerol + Fatty acid (R02250, EC 3.1.1.3). Catalysed by triacylglycerol lipase: FOB90_06040, FOB90_06600, FOB90_08195.
Phosphatidate <=> CDP-diacylglycerol. CTP + Phosphatidate <=> Diphosphate + CDP-diacylglycerol (R01799, EC 2.7.7.41). Catalysed by phosphatidate cytidylyltransferase: FOB90_00060.
Phosphatidate <=> 1-Acyl-sn-glycerol 3-phosphate. Phosphatidate + CoA <=> 1-Acyl-sn-glycerol 3-phosphate + Acyl-CoA (R02241, EC 2.3.1.51). Catalysed by 1-acyl-sn-glycerol-3-phosphate acyltransferase: FOB90_02560.
Phosphatidylcholine <=> 1,2-Diacyl-sn-glycerol. Phosphatidylcholine + H2O <=> 1,2-Diacyl-sn-glycerol + Choline phosphate (R01312, EC 3.1.4.3). Catalysed by phospholipase C: sph (FOB90_08000).
1,2-Diacyl-sn-glycerol <=> Phosphatidate. ATP + 1,2-Diacyl-sn-glycerol <=> ADP + Phosphatidate (R02240, EC 2.7.1.107). Catalysed by diacylglycerol kinase (ATP): FOB90_03595.
Phosphatidylethanolamine <=> 1,2-Diacyl-sn-glycerol. Phosphatidylethanolamine + H2O <=> 1,2-Diacyl-sn-glycerol + Ethanolamine phosphate (R02052, EC 3.1.4.3). Catalysed by phospholipase C: sph.
ADP <=> ATP. ATP + NDP <=> ADP + Nucleoside triphosphate (R00331, EC 2.7.4.6). Catalysed by nucleoside-diphosphate kinase: FOB90_01335.
L-Ornithine <=> L-Glutamate 5-semialdehyde. L-Ornithine + 2-Oxoglutarate <=> L-Glutamate 5-semialdehyde + L-Glutamate (R00667, EC 2.6.1.13). Catalysed by ornithine--oxo-acid transaminase: FOB90_10520.
sn-Glycerol 3-phosphate <=> Glycerone phosphate. sn-Glycerol 3-phosphate + NAD+ <=> Glycerone phosphate + NADH + H+ (R00842, EC 1.1.1.94). Catalysed by glycerol-3-phosphate dehydrogenase (NAD(P)+): FOB90_01360.
sn-Glycerol 3-phosphate <=> Glycerone phosphate. sn-Glycerol 3-phosphate + NADP+ <=> Glycerone phosphate + NADPH + H+ (R00844, EC 1.1.1.94). Catalysed by glycerol-3-phosphate dehydrogenase (NAD(P)+): FOB90_01360.
sn-Glycerol 3-phosphate <=> Glycerone phosphate. sn-Glycerol 3-phosphate + FAD <=> Glycerone phosphate + FADH2 (R00848, EC 1.1.5.3). Catalysed by glycerol-3-phosphate dehydrogenase: FOB90_00275.
sn-Glycerol 3-phosphate <=> 1-Acyl-sn-glycerol 3-phosphate. Acyl phosphate + sn-Glycerol 3-phosphate <=> 1-Acyl-sn-glycerol 3-phosphate + Orthophosphate (R12241, EC 2.3.1.275). Catalysed by acyl phosphate:glycerol-3-phosphate acyltransferase: plsY (FOB90_00575).
D-Ribulose 5-phosphate <=> D-Xylulose 5-phosphate (R01529, EC 5.1.3.1). Catalysed by ribulose-phosphate 3-epimerase: FOB90_11800.
2-Polyprenyl-6-methoxy-1,4-benzoquinone <=> 2-Polyprenyl-3-methyl-6-methoxy-1,4-benzoquinone. 2-Polyprenyl-6-methoxy-1,4-benzoquinone + S-Adenosyl-L-methionine <=> 2-Polyprenyl-3-methyl-6-methoxy-1,4-benzoquinone + S-Adenosyl-L-homocysteine (R08774). Catalysed by demethylmenaquinone methyltransferase / 2-methoxy-6-polyprenyl-1,4-benzoquinol methylase: FOB90_01345.
D-Fructose 6-phosphate <=> D-Fructose 1,6-bisphosphate. ATP + D-Fructose 6-phosphate <=> ADP + D-Fructose 1,6-bisphosphate (R00756, EC 2.7.1.11). Catalysed by 6-phosphofructokinase 1: pfkA (FOB90_02405).
D-Fructose 1,6-bisphosphate <=> Glycerone phosphate + D-Glyceraldehyde 3-phosphate (R01068, EC 4.1.2.13). Catalysed by fructose-bisphosphate aldolase, class I: FOB90_06405; fructose-bisphosphate aldolase, class II: FOB90_04280.
D-Glyceraldehyde 3-phosphate <=> Glycerone phosphate (R01015, EC 5.3.1.1). Catalysed by triosephosphate isomerase (TIM): FOB90_10145.
D-Glyceraldehyde 3-phosphate <=> 3-Phospho-D-glyceroyl phosphate. D-Glyceraldehyde 3-phosphate + Orthophosphate + NAD+ <=> 3-Phospho-D-glyceroyl phosphate + NADH + H+ (R01061, EC 1.2.1.12, 1.2.1.59). Catalysed by glyceraldehyde 3-phosphate dehydrogenase (phosphorylating): gap (FOB90_10135); glyceraldehyde-3-phosphate dehydrogenase (NAD(P)+) (phosphorylating): FOB90_02360.
D-Glyceraldehyde 3-phosphate <=> 3-Phospho-D-glyceroyl phosphate. D-Glyceraldehyde 3-phosphate + Orthophosphate + NADP+ <=> 3-Phospho-D-glyceroyl phosphate + NADPH + H+ (R01063, EC 1.2.1.59). Catalysed by glyceraldehyde-3-phosphate dehydrogenase (NAD(P)+) (phosphorylating): FOB90_02360.
D-Glyceraldehyde 3-phosphate + D-Fructose 6-phosphate <=> D-Erythrose 4-phosphate + D-Xylulose 5-phosphate. D-Fructose 6-phosphate + D-Glyceraldehyde 3-phosphate <=> D-Erythrose 4-phosphate + D-Xylulose 5-phosphate (R01067, EC 2.2.1.1). Catalysed by transketolase: tkt (FOB90_00520).
D-Glyceraldehyde 3-phosphate + Sedoheptulose 7-phosphate <=> D-Xylulose 5-phosphate + D-Ribose 5-phosphate. Sedoheptulose 7-phosphate + D-Glyceraldehyde 3-phosphate <=> D-Ribose 5-phosphate + D-Xylulose 5-phosphate (R01641, EC 2.2.1.1). Catalysed by transketolase: tkt.
D-Ribose 5-phosphate <=> 5-Phospho-alpha-D-ribose 1-diphosphate. ATP + D-Ribose 5-phosphate <=> AMP + 5-Phospho-alpha-D-ribose 1-diphosphate (R01049, EC 2.7.6.1). Catalysed by ribose-phosphate pyrophosphokinase: FOB90_08600.
D-Ribose 5-phosphate <=> D-Ribulose 5-phosphate (R01056, EC 5.3.1.6). Catalysed by ribose 5-phosphate isomerase A: FOB90_05210.
D-Glyceraldehyde 3-phosphate + Sedoheptulose 7-phosphate <=> D-Erythrose 4-phosphate + D-Fructose 6-phosphate. Sedoheptulose 7-phosphate + D-Glyceraldehyde 3-phosphate <=> D-Erythrose 4-phosphate + D-Fructose 6-phosphate (R08575, EC 2.2.1.2). Catalysed by transaldolase: FOB90_02820.
D-Fructose 6-phosphate <=> D-Fructose 1,6-bisphosphate. D-Fructose 1,6-bisphosphate + H2O <=> D-Fructose 6-phosphate + Orthophosphate (R00762, EC 3.1.3.11). Catalysed by fructose-1,6-bisphosphatase III: FOB90_05735.
2-Oxoadipate <=> Glutaryl-CoA. 2-Oxoadipate + CoA + NAD+ <=> Glutaryl-CoA + CO2 + NADH + H+ (R01933, EC 1.2.1.-). Catalysed by dihydrolipoyl dehydrogenase: lpdA; 2-oxoglutarate dehydrogenase E2 component (dihydrolipoamide succinyltransferase): sucB.
Glutaryl-CoA <=> Crotonoyl-CoA. Glutaryl-CoA + Electron-transferring flavoprotein <=> Crotonoyl-CoA + Reduced electron-transferring flavoprotein + CO2 (R02488, EC 1.3.8.6). Catalysed by glutaryl-CoA dehydrogenase: FOB90_06530.
Indole <=> L-Tryptophan. L-Serine + Indole <=> L-Tryptophan + H2O (R00674, EC 4.2.1.20). Catalysed by tryptophan synthase alpha chain: trpA; tryptophan synthase beta chain: trpB.
2,3,4,5-Tetrahydrodipicolinate <=> N-Acetyl-L-2-amino-6-oxopimelate. 2,3,4,5-Tetrahydrodipicolinate + Acetyl-CoA + H2O <=> N-Acetyl-L-2-amino-6-oxopimelate + CoA (R04364, EC 2.3.1.89). Catalysed by tetrahydrodipicolinate N-acetyltransferase: dapD (FOB90_01025).
L-Arginine <=> Urea + L-Ornithine. L-Arginine + H2O <=> L-Ornithine + Urea (R00551, EC 3.5.3.1). Catalysed by arginase: rocF (FOB90_04415).
L-Arginine <=> L-Citrulline. L-Arginine + H2O <=> L-Citrulline + Ammonia (R00552, EC 3.5.3.6). Catalysed by arginine deiminase: arcA (FOB90_07110).
Prephenate <=> 3-(4-Hydroxyphenyl)pyruvate. Prephenate + NAD+ <=> 3-(4-Hydroxyphenyl)pyruvate + CO2 + NADH + H+ (R01728, EC 1.3.1.12). Catalysed by prephenate dehydrogenase: FOB90_00645.
Isocitrate <=> Oxalosuccinate. Isocitrate + NADP+ <=> Oxalosuccinate + NADPH + H+ (R01899, EC 1.1.1.42). Catalysed by isocitrate dehydrogenase: FOB90_02390.
Oxalosuccinate <=> 2-Oxoglutarate. Oxalosuccinate <=> 2-Oxoglutarate + CO2 (R00268, EC 1.1.1.42). Catalysed by isocitrate dehydrogenase: FOB90_02390.
(S)-Malate <=> Oxaloacetate. (S)-Malate + Quinone <=> Oxaloacetate + Hydroquinone (R00361, EC 1.1.5.4). Catalysed by malate dehydrogenase (quinone): mqo (FOB90_05385), mqo (FOB90_06590).
(S)-Malate <=> Fumarate. (S)-Malate <=> Fumarate + H2O (R01082, EC 4.2.1.2). Catalysed by fumarate hydratase, class II: fumC (FOB90_03185).
D-Glucose 1-phosphate <=> alpha-D-Glucose 6-phosphate (R00959, EC 5.4.2.2). Catalysed by phosphoglucomutase: FOB90_10985.
alpha-D-Glucose 6-phosphate <=> beta-D-Glucose 6-phosphate (R02739, EC 5.3.1.9). Catalysed by glucose-6-phosphate isomerase: FOB90_10545.
beta-D-Glucose 6-phosphate <=> D-Glucono-1,5-lactone 6-phosphate. beta-D-Glucose 6-phosphate + NADP+ <=> D-Glucono-1,5-lactone 6-phosphate + NADPH + H+ (R02736, EC 1.1.1.363, 1.1.1.49). Catalysed by glucose-6-phosphate 1-dehydrogenase: FOB90_01480.
D-Glucono-1,5-lactone 6-phosphate <=> 6-Phospho-D-gluconate. D-Glucono-1,5-lactone 6-phosphate + H2O <=> 6-Phospho-D-gluconate (R02035, EC 3.1.1.31). Catalysed by 6-phosphogluconolactonase: FOB90_03710.
6-Phospho-D-gluconate <=> D-Ribulose 5-phosphate. 6-Phospho-D-gluconate + NADP+ <=> D-Ribulose 5-phosphate + CO2 + NADPH + H+ (R01528, EC 1.1.1.44). Catalysed by 6-phosphogluconate dehydrogenase: gndA (FOB90_01490).
6-Phospho-D-gluconate <=> D-Ribulose 5-phosphate. 6-Phospho-D-gluconate + NAD+ <=> D-Ribulose 5-phosphate + CO2 + NADH + H+ (R10221, EC 1.1.1.343). Catalysed by 6-phosphogluconate dehydrogenase: gndA.
beta-D-Glucose 6-phosphate <=> D-Glucono-1,5-lactone 6-phosphate. beta-D-Glucose 6-phosphate + NAD+ <=> D-Glucono-1,5-lactone 6-phosphate + NADH + H+ (R10907, EC 1.1.1.363). Catalysed by glucose-6-phosphate 1-dehydrogenase: FOB90_01480.
alpha-D-Glucose 6-phosphate <=> beta-D-Fructose 6-phosphate (R02740, EC 5.3.1.9). Catalysed by glucose-6-phosphate isomerase: FOB90_10545.
alpha-D-Glucose 6-phosphate <=> D-Fructose 6-phosphate (R13199, EC 5.3.1.9). Catalysed by glucose-6-phosphate isomerase: FOB90_10545.
D-Glucose 1-phosphate <=> D-Glucose 6-phosphate (R08639, EC 5.4.2.2). Catalysed by phosphoglucomutase: FOB90_10985.
D-Glucose 6-phosphate <=> D-Glucose. ATP + D-Glucose <=> ADP + D-Glucose 6-phosphate (R00299, EC 2.7.1.2). Catalysed by glucokinase: FOB90_01680.
D-Gluconic acid <=> 6-Phospho-D-gluconate. ATP + D-Gluconic acid <=> ADP + 6-Phospho-D-gluconate (R01737, EC 2.7.1.12). Catalysed by gluconokinase: gntK (FOB90_03750).
D-Glucose 6-phosphate <=> D-Fructose 6-phosphate (R00771, EC 5.3.1.9). Catalysed by glucose-6-phosphate isomerase: FOB90_10545.
1D-myo-Inositol 3-phosphate <=> myo-Inositol. 1D-myo-Inositol 3-phosphate + H2O <=> myo-Inositol + Orthophosphate (R01187, EC 3.1.3.25). Catalysed by myo-inositol-1(or 4)-monophosphatase: FOB90_05095, FOB90_11300.
L-Homoserine <=> O-Succinyl-L-homoserine. Succinyl-CoA + L-Homoserine <=> CoA + O-Succinyl-L-homoserine (R01777, EC 2.3.1.46). Catalysed by homoserine O-acetyltransferase/O-succinyltransferase: FOB90_07740.
O-Succinyl-L-homoserine <=> Succinate + L-Cystathionine. O-Succinyl-L-homoserine + L-Cysteine <=> L-Cystathionine + Succinate (R03260, EC 2.5.1.48). Catalysed by cystathionine gamma-synthase: FOB90_07945.
Succinate <=> Succinyl-CoA. ATP + Succinate + CoA <=> ADP + Orthophosphate + Succinyl-CoA (R00405, EC 6.2.1.5). Catalysed by succinyl-CoA synthetase alpha subunit: sucD (FOB90_11955); succinyl-CoA synthetase beta subunit: sucC (FOB90_11950).
Succinate <=> Fumarate. Quinone + Succinate <=> Hydroquinone + Fumarate (R02164, EC 1.3.5.1). Catalysed by succinate dehydrogenase flavoprotein subunit: sdhA (FOB90_11470); succinate dehydrogenase iron-sulfur subunit: sdhB (FOB90_11475); succinate dehydrogenase cytochrome b subunit: FOB90_11465.
L-Threonine <=> 2-Oxobutanoate. L-Threonine <=> 2-Oxobutanoate + Ammonia (R00996, EC 4.3.1.19). Catalysed by threonine dehydratase: ilvA, tdcB.
Fe-coproporphyrin III <=> Coproporphyrin III. Fe-coproporphyrin III + 2 H+ <=> Coproporphyrin III + Fe2+ (R11329, EC 4.99.1.9). Catalysed by protoporphyrin/coproporphyrin ferrochelatase: hemH.
Aminofructose 6-phosphate <=> Iminoerythrose 4-phosphate. Aminofructose 6-phosphate + D-Ribose 5-phosphate <=> Iminoerythrose 4-phosphate + Sedoheptulose 7-phosphate (R06590, EC 2.2.1.1). Catalysed by transketolase: tkt.
4,4'-Diapolycopenedial <=> 4,4'-Diapolycopene-4,4'-dioate. 4,4'-Diapolycopenedial + 2 H2O + 2 Acceptor <=> 4,4'-Diapolycopene-4,4'-dioate + 2 Reduced acceptor (R11914, EC 1.2.99.10). Catalysed by 4,4'-diapolycopenoate synthase / 4,4'-diaponeurosporenal dehydrogenase: FOB90_03705.
AMP <=> ADP. ATP + AMP <=> 2 ADP (R00127, EC 2.7.4.3). Catalysed by adenylate kinase: FOB90_04670.
IMP <=> 1-(5'-Phosphoribosyl)-5-formamido-4-imidazolecarboxamide. IMP + H2O <=> 1-(5'-Phosphoribosyl)-5-formamido-4-imidazolecarboxamide (R01127, EC 3.5.4.10). Catalysed by phosphoribosylaminoimidazolecarboxamide formyltransferase / IMP cyclohydrolase: purH (FOB90_11140).
IMP <=> Xanthosine 5'-phosphate. IMP + NAD+ + H2O <=> Xanthosine 5'-phosphate + NADH + H+ (R01130, EC 1.1.1.205). Catalysed by IMP dehydrogenase: guaB (FOB90_08085).
Xanthosine 5'-phosphate <=> Xanthine. Xanthosine 5'-phosphate + Diphosphate <=> Xanthine + 5-Phospho-alpha-D-ribose 1-diphosphate (R02142, EC 2.4.2.22, 2.4.2.8). Catalysed by hypoxanthine phosphoribosyltransferase: hpt (FOB90_08650); xanthine phosphoribosyltransferase: xpt (FOB90_08075).
Xanthosine <=> Xanthine. Xanthosine + Orthophosphate <=> Xanthine + alpha-D-Ribose 1-phosphate (R02297, EC 2.4.2.1). Catalysed by purine-nucleoside phosphorylase: deoD (FOB90_04350).
L-Asparagine <=> L-Aspartate. L-Asparagine + H2O <=> L-Aspartate + Ammonia (R00485, EC 3.5.1.1). Catalysed by L-asparaginase: FOB90_01380.
(S)-Lactate <=> Pyruvate. (S)-Lactate + NAD+ <=> Pyruvate + NADH + H+ (R00703, EC 1.1.1.27). Catalysed by L-lactate dehydrogenase: FOB90_02745, FOB90_05485, FOB90_06830.
Ethanol <=> Acetaldehyde. Ethanol + NAD+ <=> Acetaldehyde + NADH + H+ (R00754, EC 1.1.1.1). Catalysed by acetaldehyde dehydrogenase / alcohol dehydrogenase: adhE (FOB90_06950).
5-Phosphoribosylamine <=> 5-Phospho-alpha-D-ribose 1-diphosphate. 5-Phosphoribosylamine + Diphosphate + L-Glutamate <=> L-Glutamine + 5-Phospho-alpha-D-ribose 1-diphosphate + H2O (R01072, EC 2.4.2.14). Catalysed by amidophosphoribosyltransferase: FOB90_11125.
L-Leucine <=> 4-Methyl-2-oxopentanoate. L-Leucine + H2O + NAD+ <=> 4-Methyl-2-oxopentanoate + Ammonia + NADH + H+ (R01088, EC 1.4.1.9). Catalysed by leucine dehydrogenase: FOB90_05690.
L-Leucine <=> 4-Methyl-2-oxopentanoate. L-Leucine + 2-Oxoglutarate <=> 4-Methyl-2-oxopentanoate + L-Glutamate (R01090, EC 2.6.1.42). Catalysed by branched-chain amino acid aminotransferase: FOB90_08990.
alpha-D-Glucose <=> beta-D-Glucose (R01602, EC 5.1.3.3). Catalysed by aldose 1-epimerase: FOB90_05225.
beta-D-Glucose <=> beta-D-Glucose 6-phosphate. ATP + beta-D-Glucose <=> ADP + beta-D-Glucose 6-phosphate (R01600, EC 2.7.1.2). Catalysed by glucokinase: FOB90_01680.
Apo-[acyl-carrier protein] <=> Acyl-carrier protein. CoA + Apo-[acyl-carrier protein] <=> Adenosine 3',5'-bisphosphate + Acyl-carrier protein (R01625, EC 2.7.8.7). Catalysed by holo-[acyl-carrier protein] synthase: FOB90_04020.
alpha-D-Glucose <=> alpha-D-Glucose 6-phosphate. ATP + alpha-D-Glucose <=> ADP + alpha-D-Glucose 6-phosphate (R01786, EC 2.7.1.2). Catalysed by glucokinase: FOB90_01680.
(R,R)-Butane-2,3-diol <=> (R)-Acetoin. (R,R)-Butane-2,3-diol + NAD+ <=> (R)-Acetoin + NADH + H+ (R02946, EC 1.1.1.4). Catalysed by (R,R)-butanediol dehydrogenase / meso-butanediol dehydrogenase / diacetyl reductase: FOB90_06735.
Links (S)-2-Methylbutanoyl-CoA and CoA. (S)-2-Methylbutanoyl-CoA + Enzyme N6-(dihydrolipoyl)lysine <=> CoA + [Dihydrolipoyllysine-residue (2-methylpropanoyl)transferase] S-(2-methylbutanoyl)dihydrolipoyllysine (R03174, EC 2.3.1.168). Catalysed by 2-oxoisovalerate dehydrogenase E2 component (dihydrolipoyl transacylase): FOB90_01515.
5-Phosphoribosylamine <=> 5'-Phosphoribosylglycinamide. ATP + 5-Phosphoribosylamine + Glycine <=> ADP + Orthophosphate + 5'-Phosphoribosylglycinamide (R04144, EC 6.3.4.13). Catalysed by phosphoribosylamine---glycine ligase: FOB90_11145.
5'-Phosphoribosylglycinamide <=> 5'-Phosphoribosyl-N-formylglycinamide. 10-Formyltetrahydrofolate + 5'-Phosphoribosylglycinamide <=> Tetrahydrofolate + 5'-Phosphoribosyl-N-formylglycinamide (R04325, EC 2.1.2.2). Catalysed by phosphoribosylglycinamide formyltransferase 1: purN (FOB90_11135).
5'-Phosphoribosyl-N-formylglycinamide <=> 2-(Formamido)-N1-(5'-phosphoribosyl)acetamidine. ATP + 5'-Phosphoribosyl-N-formylglycinamide + L-Glutamine + H2O <=> ADP + Orthophosphate + 2-(Formamido)-N1-(5'-phosphoribosyl)acetamidine + L-Glutamate (R04463, EC 6.3.5.3). Catalysed by phosphoribosylformylglycinamidine synthase subunit PurS: purS (FOB90_11110); phosphoribosylformylglycinamidine synthase subunit PurQ / glutaminase: purQ; phosphoribosylformylglycinamidine synthase subunit PurL: purL (FOB90_11120).
2-(Formamido)-N1-(5'-phosphoribosyl)acetamidine <=> Aminoimidazole ribotide. ATP + 2-(Formamido)-N1-(5'-phosphoribosyl)acetamidine <=> ADP + Orthophosphate + Aminoimidazole ribotide (R04208, EC 6.3.3.1). Catalysed by phosphoribosylformylglycinamidine cyclo-ligase: FOB90_11130.
Aminoimidazole ribotide <=> 5-Carboxyamino-1-(5-phospho-D-ribosyl)imidazole. ATP + Aminoimidazole ribotide + HCO3- <=> ADP + Orthophosphate + 5-Carboxyamino-1-(5-phospho-D-ribosyl)imidazole (R07404, EC 6.3.4.18). Catalysed by 5-(carboxyamino)imidazole ribonucleotide synthase: purK (FOB90_11100).
5-Carboxyamino-1-(5-phospho-D-ribosyl)imidazole <=> 1-(5-Phospho-D-ribosyl)-5-amino-4-imidazolecarboxylate (R07405, EC 5.4.99.18). Catalysed by 5-(carboxyamino)imidazole ribonucleotide mutase: purE (FOB90_11095).
1-(5-Phospho-D-ribosyl)-5-amino-4-imidazolecarboxylate <=> 1-(5'-Phosphoribosyl)-5-amino-4-(N-succinocarboxamide)-imidazole. ATP + 1-(5-Phospho-D-ribosyl)-5-amino-4-imidazolecarboxylate + L-Aspartate <=> ADP + Orthophosphate + 1-(5'-Phosphoribosyl)-5-amino-4-(N-succinocarboxamide)-imidazole (R04591, EC 6.3.2.6). Catalysed by phosphoribosylaminoimidazole-succinocarboxamide synthase: FOB90_11105.
1-(5'-Phosphoribosyl)-5-amino-4-(N-succinocarboxamide)-imidazole <=> 1-(5'-Phosphoribosyl)-5-amino-4-imidazolecarboxamide. 1-(5'-Phosphoribosyl)-5-amino-4-(N-succinocarboxamide)-imidazole <=> Fumarate + 1-(5'-Phosphoribosyl)-5-amino-4-imidazolecarboxamide (R04559, EC 4.3.2.2). Catalysed by adenylosuccinate lyase: purB (FOB90_03650).
1-(5'-Phosphoribosyl)-5-amino-4-imidazolecarboxamide <=> 1-(5'-Phosphoribosyl)-5-formamido-4-imidazolecarboxamide. 10-Formyltetrahydrofolate + 1-(5'-Phosphoribosyl)-5-amino-4-imidazolecarboxamide <=> Tetrahydrofolate + 1-(5'-Phosphoribosyl)-5-formamido-4-imidazolecarboxamide (R04560, EC 2.1.2.3). Catalysed by phosphoribosylaminoimidazolecarboxamide formyltransferase / IMP cyclohydrolase: purH.
N6-Acetyl-LL-2,6-diaminoheptanedioate <=> N-Acetyl-L-2-amino-6-oxopimelate. N6-Acetyl-LL-2,6-diaminoheptanedioate + 2-Oxoglutarate <=> N-Acetyl-L-2-amino-6-oxopimelate + L-Glutamate (R04467, EC 2.6.1.-). Catalysed by aminotransferase: FOB90_06695, FOB90_10940.
2-Octaprenyl-6-methoxy-1,4-benzoquinone <=> 2-Octaprenyl-3-methyl-6-methoxy-1,4-benzoquinone. 2-Octaprenyl-6-methoxy-1,4-benzoquinone + S-Adenosyl-L-methionine <=> 2-Octaprenyl-3-methyl-6-methoxy-1,4-benzoquinone + S-Adenosyl-L-homocysteine (R04990). Catalysed by demethylmenaquinone methyltransferase / 2-methoxy-6-polyprenyl-1,4-benzoquinol methylase: FOB90_01345.
meso-2,3-Butanediol <=> (S)-Acetoin. meso-2,3-Butanediol + NAD+ <=> (S)-Acetoin + NADH + H+ (R10504, EC 1.1.1.-). Catalysed by (R,R)-butanediol dehydrogenase / meso-butanediol dehydrogenase / diacetyl reductase: FOB90_06735.
UDP-glucose <=> D-Glucose 1-phosphate. UTP + D-Glucose 1-phosphate <=> Diphosphate + UDP-glucose (R00289, EC 2.7.7.9). Catalysed by UTP--glucose-1-phosphate uridylyltransferase: galU (FOB90_06360).
Sucrose <=> D-Fructose. Sucrose + H2O <=> D-Fructose + D-Glucose (R00801, EC 3.2.1.26). Catalysed by beta-fructofuranosidase: FOB90_03855, FOB90_07560.
(S)-3-Methyl-2-oxopentanoic acid + Enzyme N6-(lipoyl)lysine <=> [Dihydrolipoyllysine-residue (2-methylpropanoyl)transferase] S-(2-methylbutanoyl)dihydrolipoyllysine + CO2 (R04225, EC 1.2.4.4). Catalysed by 2-oxoisovalerate dehydrogenase E1 component subunit alpha: FOB90_01525; 2-oxoisovalerate dehydrogenase E1 component subunit beta: FOB90_01520.
Enzyme N6-(dihydrolipoyl)lysine + NAD+ <=> Enzyme N6-(lipoyl)lysine + NADH + H+ (R07618, EC 1.8.1.4). Catalysed by dihydrolipoyl dehydrogenase: lpdA.
Sinigrin-6-phosphate + H2O <=> Allyl isothiocyanate + Sulfate + D-Glucose 6-phosphate (R13792, EC 3.2.1.86). Catalysed by 6-phospho-beta-glucosidase: FOB90_06985.

[Other genes on the map]
FOB90_03675: nitric oxide synthase [K00491; EC 1.14.14.47]
FOB90_08330: pyruvate, phosphate dikinase [K01006; EC 2.7.9.1]
plsX (FOB90_11845): phosphate acyltransferase PlsX [K03621; EC 2.3.1.274]

[Modules complete in this genome]
Valine/isoleucine biosynthesis, pyruvate => valine / 2-oxobutanoate => isoleucine (M00019)
Cysteine biosynthesis, serine => cysteine (M00021)
Shikimate pathway, phosphoenolpyruvate + erythrose-4P => chorismate (M00022)
Tryptophan biosynthesis, chorismate => tryptophan (M00023)
Riboflavin biosynthesis, plants and bacteria, GTP => riboflavin/FMN/FAD (M00125)
C10-C20 isoprenoid biosynthesis, bacteria (M00364)
Menaquinone biosynthesis, chorismate (+ polyprenyl-PP) => menaquinol (M00116)
Pantothenate biosynthesis, valine/L-aspartate => pantothenate (M00119)
Threonine biosynthesis, aspartate => homoserine => threonine (M00018)
C5 isoprenoid biosynthesis, non-mevalonate pathway (M00096)
Leucine biosynthesis, 2-oxoisovalerate => 2-oxoisocaproate (M00432)
Staphyloferrin B biosynthesis, L-serine => staphyloferrin B (M00875)
Staphyloferrin A biosynthesis, L-ornithine => staphyloferrin A (M00876)
